One subsystem of AGORA2 Escherichia coli MP021552 8, a genome-scale metabolic model of Escherichia coli MP021552 8, version 2.01: 5 reactions and 3 genes.

- CMP-N-acetyl-beta-neuraminate(2-) + ganglioside GM1 <=> CMP + GD1b + H+ in the cytosol. GD1b synthase, encoded by WP_000347235.1 or ECMP0215528_RS02355.
- N-Acetyl-D-galactosaminyl-1,4-beta-N-acetylneuraminyl-2,3-alpha-D- galactosyl-1,4-beta-D-glucosylceramide + CMP-N-acetyl-beta-neuraminate(2-) <=> CMP + GD2 + H+ in the cytosol. GD2 synthase, encoded by WP_000347235.1 or ECMP0215528_RS02355.
- CMP-N-acetyl-beta-neuraminate(2-) + GT1a <=> CMP + GQ1 + H+ in the cytosol. GQ1 synthase, encoded by ECMP0215528_RS02355 or WP_000347235.1.
- CMP-N-acetyl-beta-neuraminate(2-) + N-acetylneuraminosyl-D-galactosyl-N-acetyl-D-galactosaminyl-(N-acetylneuraminosyl)-D-galactosyl-D-glucosylceramide dianion <=> CMP + GT1b + H+ in the cytosol. GT1b synthase, encoded by ECMP0215528_RS02355 or WP_000347235.1.
- GT1b + H2O => N-acetylneuraminate + GD1b in the cytosol. Sialidase, Cytosol (Neu2), encoded by WP_001374179.1.

Genes: WP_000347235.1, ECMP0215528_RS02355, WP_001374179.1

Subsystem: O-glycan degradation